One subsystem of 439334.678 (emmamglass/ProbioticsAndWomensHealth), a genome-scale metabolic model of Mycobacterium avium subsp. hominissuis: 6 reactions and 25 genes.
The model file names no subsystems; reactions are grouped by the subsystem or pathway that their identifiers have in BiGG, VMH, KEGG or MetaCyc, so a group may be only a fragment of its pathway.
Gene identifiers with a prefix, such as mav:MAV_1643, appear to be sequence matches in KEGG and can belong to other species.

1. 2,5-dioxopentanoate:NADP+ 5-oxidoreductase, EC 1.2.1.26, 1.2.1.3
   2,5-Dioxopentanoate + H2O + NADP <-> NADPH + 2-Oxoglutarate + 2 H+  (cytosol)
   Genes: mav:MAV_1643 or mav:MAV_4946 or mav:MAV_1275 or mpa:MAP_0602 or mft:XA26_02710 or mpa:MAP_3566 or bph:Bphy_4700 or mit:OCO_33880 or mpa:MAP_0755 or mpa:MAP_2583c or mav:MAV_5202 or mpa:MAP_1658 or mav:MAV_4265

2. GALU, EC 2.7.7.9
   UTP + Glucose-1-phosphate <-> PPi + UDP-glucose  (cytosol)
   Genes: mpa:MAP_0924 or dao:Desac_2149

3. 2,3-cis-polyol(DPN) dehydrogenase (C3-5), EC 1.1.1.9
   Xylitol + NAD <-> D-Lyxulose + NADH + H+  (cytosol)
   Genes: bcoh:BC6307_19015 or mav:MAV_4173 or mav:MAV_5122

4. Xylulokinase, EC 2.7.1.17
   ATP + D-Lyxulose <-> ADP + H+ + D-Xylulose5-phosphate  (cytosol)
   Genes: mav:MAV_4437

5. 2-Dehydro-3-deoxy-D-gluconate:NAD+ 5-oxidoreductase, EC 1.1.1.125, 1.1.1.127
   2-keto-3-deoxygluconate + NAD <-> 2,5-Diketo-3-deoxy-D-gluconate + NADH + H+  (cytosol)
   Genes: ndp:E2C04_03265 or gme:Gmet_2206 or noy:EXE57_04805 or mpa:MAP_2530 or now:GBF35_26585

6. 2-Dehydro-3-Deoxy-D-Pentonate Glycolaldehyde-Lyase (Pyruvate-Forming), EC 4.1.2.28
   2-Dehydro-3-deoxy-D-xylonate <-> Pyruvate + Glycolaldehyde  (cytosol)
   Genes: skl:C7J89_02195

Subsystem: Pentose and glucuronate interconversions